LLm2_model_v1 (Chrats-Melkonian/mi_cheese): MetaDraft reactions usr-Ocremoris (part 2 of 3)
Organism: an organism or community that the file does not name
527 reactions and 505 genes.

172. ketol acid reductoisomerase 2 Acetolactate (KARA2), EC 1.1.1.86
   Nicotinamide adenine dinucleotide phosphate reduced + H + S 2 Aceto 2 hydroxybutanoate <=> R 2 3 Dihydroxy 3 methylpentanoate + NADP+  (cytosol)
   Genes: PFKEEAGA_01410

173. Dihydroxy acid dehydratase 2 3 dihydroxy 3 methylpentanoate (DHAD2), EC 4.2.1.9
   R 2 3 Dihydroxy 3 methylpentanoate => H2O + S 3 Methyl 2 oxopentanoate  (cytosol)
   Genes: PFKEEAGA_01407

174. pyruvate carboxylase (PC), EC 6.4.1.1
   Pyruvate + Bicarbonate + ATP => ADP + Phosphate + Oxaloacetate + H  (cytosol)
   Genes: PFKEEAGA_00982

175. citrate synthase (CS), EC 2.3.3.1, 2.3.3.16, 2.3.3.3
   Acetyl CoA + Oxaloacetate + H2O <=> Citrate + CoA + H  (cytosol)
   Genes: PFKEEAGA_00980

176. aconitase (ACONT), EC 4.2.1.3
   Citrate <=> Isocitrate  (cytosol)
   Genes: PFKEEAGA_00979

177. dihydrodipicolinate synthase (DHDPS)
   L Aspartate 4 semialdehyde + Pyruvate => 2 3 Dihydrodipicolinate + 2 H2O + H  (cytosol)
   Genes: PFKEEAGA_02112

178. dihydrodipicolinate reductase NADPH (DHDPRy), EC 1.3.1.26
   H + Nicotinamide adenine dinucleotide phosphate reduced + 2 3 Dihydrodipicolinate => 2 3 4 5 Tetrahydrodipicolinate + NADP+  (cytosol)
   Genes: PFKEEAGA_02173

179. apolipoprotein N acyl transferase (APATi), EC 2.3.1.-, 2.3.1.89
   Acetyl CoA + H2O + 2 3 4 5 Tetrahydrodipicolinate <=> N Acetyl L 2 amino 6 oxopimelate + CoA  (cytosol)
   Genes: PFKEEAGA_00265

180. tetrahydropicolinate succinylase (THDPS), EC 2.3.1.117
   Succinyl CoA + H2O + 2 3 4 5 Tetrahydrodipicolinate => N Succinyl 2 L amino 6 oxoheptanedioate + CoA  (cytosol)
   Genes: PFKEEAGA_00265

181. L lactate dehydrogenase (LDH_L), EC 1.1.1.27
   NAD+ + L Lactate <=> Nicotinamide adenine dinucleotide reduced + Pyruvate + H  (cytosol)
   Genes: PFKEEAGA_01593 or PFKEEAGA_01817 or PFKEEAGA_01320

182. histidinol phosphatase (HISTP), EC 3.1.3.15
   H2O + L Histidinol phosphate => L Histidinol + Phosphate  (cytosol)
   Genes: PFKEEAGA_01400

183. histidinol dehydrogenase (HISTD), EC 1.1.1.23
   2 NAD+ + L Histidinol + H2O => 2 Nicotinamide adenine dinucleotide reduced + L Histidine + 3 H  (cytosol)
   Genes: PFKEEAGA_01392

184. Histidyl tRNA synthetase (HISTRS_1)
   L Histidine + ATP + tRNA His => AMP + L Histidyl tRNA His + Diphosphate + H  (cytosol)
   Genes: PFKEEAGA_01390 or PFKEEAGA_00045

185. Glutamyl tRNA synthetase (GLUTRS_2)
   tRNA Glu + ATP + L Glutamate => L Glutamyl tRNA Glu + Diphosphate + AMP + H  (cytosol)
   Genes: PFKEEAGA_00166

186. glutamine synthetase (GLNS), EC 6.3.1.2
   ATP + Ammonium + L Glutamate => ADP + Phosphate + L Glutamine + H  (cytosol)
   Genes: PFKEEAGA_01961

187. CTP synthase glutamine (CTPS2), EC 6.3.4.2
   H2O + UTP + ATP + L Glutamine => CTP + Phosphate + ADP + L Glutamate + 2 H  (cytosol)
   Genes: PFKEEAGA_01884

188. Glutamyl tRNAgln synthetase (GLUTRS2)
   tRNA Gln + ATP + L Glutamate => glutamine tRNA charged with glutamate + AMP + Diphosphate + H  (cytosol)
   Genes: PFKEEAGA_00166

189. Glutaminyl tRNA synthetase (GLNTRS2)
   glutamine tRNA charged with glutamate + ATP + Ammonium => AMP + Diphosphate + L Glutaminyl tRNA Gln + H  (cytosol)
   Genes: PFKEEAGA_00427 and PFKEEAGA_00429 and PFKEEAGA_00430

190. 4 amino 4 deoxychorismate synthase (ADCS), EC 2.6.1.85
   L Glutamine + Chorismate => L Glutamate + 4 amino 4 deoxychorismate  (cytosol)
   Genes: PFKEEAGA_01575 and PFKEEAGA_01576

191. 4 aminobenzoate synthase (ADCL), EC 4.1.3.38
   4 amino 4 deoxychorismate => 4 Aminobenzoate + Pyruvate + H  (cytosol)
   Genes: PFKEEAGA_01575 and PFKEEAGA_01576

192. dihydropteroate synthase (FOLD3), EC 2.5.1.15
   4 Aminobenzoate + 2 Amino 4 hydroxy 6 hydroxymethyl 7 8 dihydropteridine diphosphate => Dihydropteroate + Diphosphate  (cytosol)
   Genes: PFKEEAGA_01347

193. anthranilate synthase (ANS), EC 4.1.3.27
   Chorismate + L Glutamine => Pyruvate + L Glutamate + Anthranilate + H  (cytosol)
   Genes: PFKEEAGA_02265 and PFKEEAGA_02264

194. anthranilate phosphoribosyltransferase (ANPRT), EC 2.4.2.18
   5 Phospho alpha D ribose 1 diphosphate + Anthranilate => Diphosphate + N 5 Phospho D ribosyl anthranilate  (cytosol)
   Genes: PFKEEAGA_02266

195. phosphoribosylanthranilate isomerase (PRAIi), EC 5.3.1.24
   N 5 Phospho D ribosyl anthranilate <=> 1 2 Carboxyphenylamino 1 deoxy D ribulose 5 phosphate  (cytosol)
   Genes: PFKEEAGA_02268

196. indole 3 glycerol phosphate synthase (IGPS), EC 4.1.1.48
   1 2 Carboxyphenylamino 1 deoxy D ribulose 5 phosphate + H => C 3 Indolyl glycerol 3 phosphate + H2O + CO2  (cytosol)
   Genes: PFKEEAGA_02267

197. tryptophan synthase indoleglycerol phosphate (TRPS1), EC 4.2.1.20
   L Serine + C 3 Indolyl glycerol 3 phosphate => L Tryptophan + Glyceraldehyde 3 phosphate + H2O  (cytosol)
   Genes: PFKEEAGA_02270 and PFKEEAGA_02271

198. transketolase (TKT1), EC 2.2.1.1
   alpha D Ribose 5 phosphate + D Xylulose 5 phosphate <=> Sedoheptulose 7 phosphate + Glyceraldehyde 3 phosphate  (cytosol)
   Genes: PFKEEAGA_02107

199. glyceraldehyde 3 phosphate dehydrogenase NAD (GAPD), EC 1.2.1.12, 1.2.1.59
   Phosphate + NAD+ + Glyceraldehyde 3 phosphate <=> 3 Phospho D glyceroyl phosphate + Nicotinamide adenine dinucleotide reduced + H  (cytosol)
   Genes: PFKEEAGA_00823 or PFKEEAGA_01076

200. phosphoglycerate kinase (PGK), EC 2.7.2.3
   ATP + 3 Phospho D glycerate <=> 3 Phospho D glyceroyl phosphate + ADP  (cytosol)
   Genes: PFKEEAGA_00345

201. aromatic amino acid aminotransferase phenylalanine (araphe3)
   L Phenylalanine + Indolepyruvate <=> L Tryptophan + Phenylpyruvate  (cytosol)
   Genes: PFKEEAGA_00536

202. aromatic amino acid aminotransferase phenylalanine (araphe1)
   4 Methyl 2 oxopentanoate + L Phenylalanine <=> L Leucine + Phenylpyruvate  (cytosol)
   Genes: PFKEEAGA_00536

203. Leucyl tRNA synthetase (LEUTRS_1)
   tRNA Leu + L Leucine + ATP => AMP + Diphosphate + L Leucyl tRNA Leu + H  (cytosol)
   Genes: PFKEEAGA_02422

204. Tryptophanyl tRNA synthetase (TRPTRS_1)
   tRNA Trp + ATP + L Tryptophan => Diphosphate + AMP + H + L Tryptophanyl tRNA Trp  (cytosol)
   Genes: PFKEEAGA_00526

205. carbamoyl phosphate synthase glutamine hydrolysing (CBPS), EC 6.3.5.5
   Bicarbonate + H2O + 2 ATP + L Glutamine => Phosphate + 2 ADP + Carbamoyl phosphate + L Glutamate + 2 H  (cytosol)
   Genes: PFKEEAGA_02131 and PFKEEAGA_01620

206. aspartate carbamoyltransferase (ASPCT), EC 2.1.3.2
   Carbamoyl phosphate + L Aspartate => N Carbamoyl L aspartate + H + Phosphate  (cytosol)
   Genes: PFKEEAGA_02130

207. dihydroorotase (DHORTS), EC 3.5.2.3
   H2O + S Dihydroorotate <=> N Carbamoyl L aspartate + H  (cytosol)
   Genes: PFKEEAGA_01261

208. Carbamate kinase reversible (CBMKr), EC 2.7.2.2
   CO2 + ATP + Ammonium <=> ADP + Carbamoyl phosphate + 2 H  (cytosol)
   Genes: PFKEEAGA_00111 or PFKEEAGA_00112

209. phosphoribosylformylglycinamidine synthase (PRFGS_1), EC 6.3.5.3
   H2O + N2 Formyl N1 5 phospho D ribosyl glycinamide + ATP + L Glutamine => Phosphate + ADP + 2 Formamido N1 5 phospho D ribosyl acetamidine + L Glutamate + 2 H  (cytosol)
   Genes: PFKEEAGA_02202 and PFKEEAGA_02201 and PFKEEAGA_02200

210. phosphoribosylaminoimidazole synthetase (PRAIS_1), EC 6.3.3.1
   2 Formamido N1 5 phospho D ribosyl acetamidine + ATP => Phosphate + ADP + 5 amino 1 5 phospho D ribosyl imidazole + H  (cytosol)
   Genes: PFKEEAGA_02209

211. 4 amino 5 hydroxymethyl 2 methylpyrimidine synthetase (AHMMPS_1)
   5 amino 1 5 phospho D ribosyl imidazole + H2O => 4 Amino 5 hydroxymethyl 2 methylpyrimidine + Phosphate + Glycolaldehyde + 0.5 O2  (cytosol)
   Genes: PFKEEAGA_01813 or PFKEEAGA_01304

212. hydroxymethylpyrimidine kinase ATP (HMPK1), EC 2.7.1.49
   ATP + 4 Amino 5 hydroxymethyl 2 methylpyrimidine => ADP + 4 Amino 2 methyl 5 phosphomethylpyrimidine + H  (cytosol)
   Genes: PFKEEAGA_01501 or PFKEEAGA_01880

213. phosphomethylpyrimidine kinase (PMPK), EC 2.7.4.7
   ATP + 4 Amino 2 methyl 5 phosphomethylpyrimidine => ADP + 2 Methyl 4 amino 5 hydroxymethylpyrimidine diphosphate  (cytosol)
   Genes: PFKEEAGA_01501 or PFKEEAGA_01880

214. thiamine phosphate diphosphorylase (TMPPP), EC 2.5.1.3
   2 Methyl 4 amino 5 hydroxymethylpyrimidine diphosphate + 4 Methyl 5 2 phosphoethyl thiazole + H => Thiamin monophosphate + Diphosphate  (cytosol)
   Genes: PFKEEAGA_01500

215. phosphoribosylaminoimidazole carboxylase (AIRCr), EC 4.1.1.21
   5 amino 1 5 phospho D ribosyl imidazole + CO2 => 5 amino 1 5 phospho D ribosyl imidazole 4 carboxylate + H  (cytosol)
   Genes: PFKEEAGA_02221 and PFKEEAGA_02220

216. phosphoribosylaminoimidazolesuccinocarboxamide synthase (PRASCSi), EC 6.3.2.6
   L Aspartate + 5 amino 1 5 phospho D ribosyl imidazole 4 carboxylate + ATP <=> ADP + S 2 5 Amino 1 5 phospho D ribosyl imidazole 4 carboxamidosuccinate + Phosphate + H  (cytosol)
   Genes: PFKEEAGA_02199

217. adenylosuccinate lyase (ADSL2r), EC 4.3.2.2
   S 2 5 Amino 1 5 phospho D ribosyl imidazole 4 carboxamidosuccinate => Fumarate + 5 Amino 1 5 Phospho D ribosyl imidazole 4 carboxamide  (cytosol)
   Genes: PFKEEAGA_02091

218. GMP synthase glutamine hydrolysing (GMPS2), EC 6.3.5.2
   Xanthosine 5 phosphate + H2O + ATP + L Glutamine => Diphosphate + GMP + AMP + L Glutamate + 2 H  (cytosol)
   Genes: PFKEEAGA_02247

219. guanylate kinase GMPATP (GK1), EC 2.7.4.8
   ATP + GMP <=> ADP + GDP  (cytosol)
   Genes: PFKEEAGA_01993

220. guanylate kinase GMPdATP (GK2), EC 2.7.4.8
   dATP + GMP <=> GDP + dADP  (cytosol)
   Genes: PFKEEAGA_01993

221. deoxyadenylate kinase (DADK), EC 2.7.4.11, 2.7.4.13, 2.7.4.3
   ATP + dAMP <=> ADP + dADP  (cytosol)
   Genes: PFKEEAGA_00184

222. GMP reductase (GMPR), EC 1.7.1.7
   2 H + Nicotinamide adenine dinucleotide phosphate reduced + GMP => Ammonium + IMP + NADP+  (cytosol)
   Genes: PFKEEAGA_01336

223. adenylosuccinate synthetase (ADSS), EC 6.3.4.4
   L Aspartate + GTP + IMP => GDP + Phosphate + N6 1 2 Dicarboxyethyl AMP + 2 H  (cytosol)
   Genes: PFKEEAGA_00027

224. adenylosuccinate lyase (ADSL1r), EC 4.3.2.2
   N6 1 2 Dicarboxyethyl AMP => AMP + Fumarate  (cytosol)
   Genes: PFKEEAGA_02091

225. IMP dehydrogenase (IMPD), EC 1.1.1.205
   NAD+ + IMP + H2O => Nicotinamide adenine dinucleotide reduced + Xanthosine 5 phosphate + H  (cytosol)
   Genes: PFKEEAGA_00366

226. Imidazole glycerol 3 phosphate synthase (IG3PS_1), EC 2.4.2.-, 4.1.3.-, 4.3.2.
   L Glutamine + 5 5 phospho 1 deoxyribulos 1 ylamino methylideneamino 1 5 phosphoribosyl imidazole 4 carboxamide => 5 Amino 1 5 Phospho D ribosyl imidazole 4 carboxamide + D erythro 1 Imidazol 4 yl glycerol 3 phosphate + L Glutamate + 2 H  (cytosol)
   Genes: PFKEEAGA_01398 and PFKEEAGA_01396

227. imidazoleglycerol phosphate dehydratase (IGPDH_1), EC 4.2.1.19
   D erythro 1 Imidazol 4 yl glycerol 3 phosphate + H => 3 Imidazol 4 yl 2 oxopropyl phosphate + H2O  (cytosol)
   Genes: PFKEEAGA_01394

228. glutamine phosphoribosyldiphosphate amidotransferase (GLUPRT), EC 2.4.2.14
   5 Phospho alpha D ribose 1 diphosphate + L Glutamine + H2O => Diphosphate + L Glutamate + 5 Phospho beta D ribosylamine  (cytosol)
   Genes: PFKEEAGA_02204

229. phosphoribosylglycinamide synthetase (PRAGSr), EC 6.3.4.13
   ATP + Glycine + 5 Phospho beta D ribosylamine => ADP + Phosphate + N1 5 Phospho D ribosyl glycinamide + H  (cytosol)
   Genes: PFKEEAGA_02219

230. phosphoribosylglycinamide formyltransferase (GARFT), EC 2.1.2.2
   10 Formyltetrahydrofolate + N1 5 Phospho D ribosyl glycinamide <=> 5 6 7 8 Tetrahydrofolate + N2 Formyl N1 5 phospho D ribosyl glycinamide + H  (cytosol)
   Genes: PFKEEAGA_02210

231. formate tetrahydrofolate ligase (FTHFLi), EC 6.3.4.3
   5 6 7 8 Tetrahydrofolate + Formate + ATP => ADP + Phosphate + 10 Formyltetrahydrofolate  (cytosol)
   Genes: PFKEEAGA_00692

232. methenyltetrahydrofolate cyclohydrolase (MTHFC), EC 1.5.1.15, 3.5.4.9
   H2O + 5 10 Methenyltetrahydrofolate <=> H + 10 Formyltetrahydrofolate  (cytosol)
   Genes: PFKEEAGA_01679

233. Methionyl tRNA formyltransferase (FMETTRS_1), EC 2.1.2.9
   10 Formyltetrahydrofolate + L Methionyl tRNA Met => N Formylmethionyl tRNA + 5 6 7 8 Tetrahydrofolate  (cytosol)
   Genes: PFKEEAGA_01987

234. asparagine synthase glutamine hydrolysing (ASNS1), EC 6.3.5.4
   H2O + L Aspartate + ATP + L Glutamine => Diphosphate + L Asparagine + AMP + L Glutamate + H  (cytosol)
   Genes: PFKEEAGA_01797 or PFKEEAGA_00861

235. L asparaginase (ASNN), EC 3.5.1.1, 3.5.1.38, 3.5.5.4
   H2O + L Asparagine => L Aspartate + Ammonium  (cytosol)
   Genes: PFKEEAGA_00890

236. Aspartyl tRNA synthetase (ASPTRS_1)
   tRNA Asp + L Aspartate + ATP => AMP + L Aspartyl tRNA Asp + Diphosphate + H  (cytosol)
   Genes: PFKEEAGA_00043

237. aspartate kinase (ASPK), EC 2.7.2.4
   ATP + L Aspartate <=> ADP + 4 Phospho L aspartate  (cytosol)
   Genes: PFKEEAGA_00886

238. aspartate semialdehyde dehydrogenase (ASAD), EC 1.2.1.11
   Phosphate + L Aspartate 4 semialdehyde + NADP+ <=> 4 Phospho L aspartate + H + Nicotinamide adenine dinucleotide phosphate reduced  (cytosol)
   Genes: PFKEEAGA_02110

239. aspartase racemase (ASPR), EC 5.1.1.13
   D Aspartate <=> L Aspartate  (cytosol)
   Genes: PFKEEAGA_00863

240. Asparaginyl tRNA synthetase (ASNTRS_1), EC 6.1.1.22
   tRNA Asn + ATP + L Asparagine => AMP + L Asparaginyl tRNA Asn + Diphosphate + H  (cytosol)
   Genes: PFKEEAGA_01208

241. phosphoserine phosphatase L serine (PSP_L), EC 3.1.3.3
   H2O + O Phospho L serine => L Serine + Phosphate  (cytosol)
   Genes: PFKEEAGA_01029

242. L serine deaminase (SERD_L), EC 4.3.1.15, 4.3.1.17, 4.3.1.19
   L Serine => Ammonium + Pyruvate  (cytosol)
   Genes: PFKEEAGA_02414 and PFKEEAGA_02413

243. Seryl tRNA synthetase (SERTRS_1)
   tRNA Ser + L Serine + ATP => AMP + Diphosphate + L Seryl tRNA Ser + H  (cytosol)
   Genes: PFKEEAGA_02020

244. tryptophan synthase indole (TRPS2), EC 4.2.1.122, 4.2.1.20
   L Serine + Indole => L Tryptophan + H2O  (cytosol)
   Genes: PFKEEAGA_02270 and PFKEEAGA_02271

245. methionine g lyase (METGL), EC 4.4.1.11
   L Methionine + H2O => Ammonium + 2 Oxobutanoate + Methanethiol  (cytosol)
   Genes: PFKEEAGA_02458

246. Methionyl tRNA synthetase (METTRS_1)
   L Methionine + ATP + tRNA Met => AMP + Diphosphate + L Methionyl tRNA Met + H  (cytosol)
   Genes: PFKEEAGA_02447

247. methionine adenosyltransferase (METAT), EC 2.5.1.6
   L Methionine + ATP + H2O => Diphosphate + S Adenosyl L methionine + Phosphate  (cytosol)
   Genes: PFKEEAGA_01996

248. cyclopropane fatty acid synthase n180 (CFAS180)
   cis Octadec 2 enoyl acyl carrier protein + S Adenosyl L methionine => cyclopropanoyl octadecanoyl acyl carrier protein + S Adenosyl L homocysteine + H  (cytosol)
   Genes: PFKEEAGA_01997

249. 2 oxoisovalerate dehydrogenase acylating 4 methyl 2 oxopentaoate (OIVD1r), EC 1.2.1, 1.2.1.25
   4 Methyl 2 oxopentanoate + CoA + NAD+ <=> Nicotinamide adenine dinucleotide reduced + CO2 + Isovaleryl CoA  (cytosol)
   Genes: PFKEEAGA_00533 and PFKEEAGA_00532 and PFKEEAGA_00531 and PFKEEAGA_00530

250. isovaleryl coa phosphotransacetylation (PTALEU)
   Isovaleryl CoA + Phosphate => CoA + isovaleryl phosphate  (cytosol)
   Genes: PFKEEAGA_02073

251. isovaleryl p acyl kinase (ACKLEU)
   ADP + isovaleryl phosphate => ATP + 3 methylbutanoic acid  (cytosol)
   Genes: PFKEEAGA_00091 or PFKEEAGA_00092

252. L 2 hydroxyisocaproate dehydrogenase (2HXICDH)
   4 Methyl 2 oxopentanoate + Nicotinamide adenine dinucleotide reduced + H <=> NAD+ + L 2 hydroxyisocaproate  (cytosol)
   Genes: PFKEEAGA_01584

253. Phenylalanyl tRNA synthetase (PHETRS_1)
   L Phenylalanine + ATP + tRNA Phe => AMP + Diphosphate + L Phenylalanyl tRNA Phe + H  (cytosol)
   Genes: PFKEEAGA_00021 and PFKEEAGA_00022

254. Cysteinyl tRNA synthetase (CYSTRS_1)
   ATP + L Cysteine + tRNA Cys => AMP + Diphosphate + H + L Cysteinyl tRNA Cys  (cytosol)
   Genes: PFKEEAGA_02529

255. O succinylhomoserine lyase L cysteine (SHSL1), EC 2.5.1.48
   L Cysteine + O Succinyl L homoserine => L Cystathionine + Succinate + H  (cytosol)
   Genes: PFKEEAGA_00009

256. cystathionine g lyase (CYSTGL), EC 4.4.1.1
   L Cystathionine + H2O => L Cysteine + 2 Oxobutanoate + Ammonium  (cytosol)
   Genes: PFKEEAGA_02458

257. Tryptophanase L cysteine (CYSDS), EC 4.4.1.1, 4.4.1.28, 4.4.1.8
   L Cysteine + H2O => Hydrogen sulfide + Pyruvate + Ammonium  (cytosol)
   Genes: PFKEEAGA_02458

258. cystathionine b lyase (CYSTL), EC 4.4.1.8
   L Cystathionine + H2O => Ammonium + L Homocysteine + Pyruvate  (cytosol)
   Genes: PFKEEAGA_02458

259. 5 methyltetrahydropteroyltriglutamate homocysteine S methyltransferase (MTHPTGHM)
   L Homocysteine + 5 Methyltetrahydropteroyltri L glutamate => L Methionine + Tetrahydropteroyltri L glutamate  (cytosol)
   Genes: PFKEEAGA_01492

260. Acetyl CoA ACP transacylase (ACOATA), EC 2.3.1.-, 2.3.1.179, 2.3.1.180
   Acetyl CoA + acyl carrier protein <=> Acetyl ACP + CoA  (cytosol)
   Genes: PFKEEAGA_02468

261. glucosamine 1 phosphate N acetyltransferase (G1PACT), EC 2.3.1.157, 2.3.1.4
   Acetyl CoA + D Glucosamine 1 phosphate => N Acetyl D glucosamine 1 phosphate + H + CoA  (cytosol)
   Genes: PFKEEAGA_02495

262. UDP N acetylglucosamine diphosphorylase (UAGDP), EC 2.7.7.23
   N Acetyl D glucosamine 1 phosphate + UTP + H => UDP N acetyl D glucosamine + Diphosphate  (cytosol)
   Genes: PFKEEAGA_02495

263. UDP N acetylglucosamine 1 carboxyvinyltransferase (UAGCVT), EC 2.5.1.7
   Phosphoenolpyruvate + UDP N acetyl D glucosamine => UDP N acetyl 3 O 1 carboxyvinyl D glucosamine + Phosphate  (cytosol)
   Genes: PFKEEAGA_02717 or PFKEEAGA_01755

264. UDP N acetylenolpyruvoylglucosamine reductase (UAPGR), EC 1.3.1.98
   UDP N acetyl 3 O 1 carboxyvinyl D glucosamine + H + Nicotinamide adenine dinucleotide phosphate reduced => NADP+ + UDP N acetylmuramate  (cytosol)
   Genes: PFKEEAGA_01354

265. UDP N acetylmuramoyl L alanine synthetase (UAMAS), EC 6.3.2.8
   L Alanine + UDP N acetylmuramate + ATP => ADP + Phosphate + UDP N acetylmuramoyl L alanine + H  (cytosol)
   Genes: PFKEEAGA_00118

266. UDP N acetylmuramoyl L alanyl D glutamate synthetase (UAMAGS), EC 6.3.2.9
   UDP N acetylmuramoyl L alanine + D Glutamate + ATP => ADP + Phosphate + H + UDP N acetylmuramoyl L alanyl D glutamate  (cytosol)
   Genes: PFKEEAGA_02142

267. UDP N acetylmuramoyl L alanyl D glutamate lysine synthetase alpha glutamate (UAAGLS1_1)
   UDP N acetylmuramoyl L alanyl D glutamate + ATP + L Lysine => ADP + Phosphate + 2 H + UDP N acetylmuramoyl L alanyl D glutamyl L lysine  (cytosol)
   Genes: PFKEEAGA_01185 or PFKEEAGA_01298

268. UDP N acetylmuramoyl L alanyl D glutamyl L lysyl D alanyl D alanine synthetase alpha glutamate (UGLDDS1), EC 6.3.2.10
   ATP + D Alanyl D alanine + UDP N acetylmuramoyl L alanyl D glutamyl L lysine => ADP + UDP N acetylmuramoyl L alanyl D glutamyl L lysyl D alanyl D alanine + Phosphate  (cytosol)
   Genes: PFKEEAGA_01786

269. phospho N acetylmuramoyl pentapeptide transferase alpha glutamate (PAPPT1), EC 2.7.8.13
   UDP N acetylmuramoyl L alanyl D glutamyl L lysyl D alanyl D alanine + Undecaprenyl phosphate => Undecaprenyl diphospho N acetylmuramoyl L alanyl D glutamyl L lysyl D alanyl D alanine + UMP  (cytosol)
   Genes: PFKEEAGA_01665

270. UDP N acetylglucosamine N acetylmuramyl pentapeptide pyrophosphoryl undecaprenol N acetylglucosamine transferase (UAGPT1), EC 2.4.1.227
   Undecaprenyl diphospho N acetylmuramoyl L alanyl D glutamyl L lysyl D alanyl D alanine + UDP N acetyl D glucosamine => UDP + H + Undecaprenyl diphospho N acetylmuramoyl N acetylglucosamine L alanyl D glutamyl L lysyl D alanyl D alanine  (cytosol)
   Genes: PFKEEAGA_02143

271. peptidoglycan glycosyltransferase (PGGT2)
   Undecaprenyl diphospho N acetylmuramoyl N acetylglucosamine L alanyl D glutamyl L lysyl D alanyl D alanine => peptidoglycan + Undecaprenyl diphosphate  (cytosol)
   Genes: (PFKEEAGA_01783 and PFKEEAGA_02711 and PFKEEAGA_00214) or (PFKEEAGA_02711 and PFKEEAGA_01666 and PFKEEAGA_00214)

272. uridylate kinase UMP (UMPK), EC 2.7.4.14, 2.7.4.22, 2.7.4.4
   ATP + UMP => ADP + UDP  (cytosol)
   Genes: PFKEEAGA_00089

273. UDP N acetylmuramoyl L alanyl D glutamyl meso 2 6 diaminopimelate synthetase (UAAGDS), EC 6.3.2.13
   ATP + meso 2 6 Diaminoheptanedioate + UDP N acetylmuramoyl L alanyl D glutamate => ADP + Phosphate + H + UDP N acetylmuramoyl L alanyl D gamma glutamyl meso 2 6 diaminopimelate  (cytosol)
   Genes: PFKEEAGA_01185

274. UDP N acetylglucosamineundecaprenylphosphate N acetylglucosamine 1 phosphate transferase (ACGAMT)
   UDP N acetyl D glucosamine + Undecaprenyl phosphate => Undecaprenyl diphospho N acetyl glucosamine + UMP  (cytosol)
   Genes: PFKEEAGA_01173

275. maltose O acetyltransferase (MALTATr), EC 2.3.1.79
   Acetyl CoA + Maltose => Acetyl maltose + CoA  (cytosol)
   Genes: unknown gene or PFKEEAGA_02049

276. Spermidine acetyltransferase N8 (SPMDAT2), EC 2.3.1.57, 2.6.1.29
   Acetyl CoA + Spermidine => N8 Acetylspermidine + H + CoA  (cytosol)
   Genes: PFKEEAGA_02117

277. phosphoglucosamine mutase (PGAMT), EC 5.4.2.10
   D Glucosamine 1 phosphate <=> D Glucosamine 6 phosphate  (cytosol)
   Genes: PFKEEAGA_01867

278. purine nucleoside phosphorylase Deoxyguanosine (PUNP4), EC 2.4.2.1, 2.4.2.4
   Deoxyguanosine + Phosphate <=> 2 Deoxy D ribose 1 phosphate + Guanine  (cytosol)
   Genes: PFKEEAGA_00756

279. purine nucleoside phosphorylase Deoxyinosine (PUNP6), EC 2.4.2.1, 2.4.2.4
   Deoxyinosine + Phosphate <=> 2 Deoxy D ribose 1 phosphate + Hypoxanthine  (cytosol)
   Genes: PFKEEAGA_00756

280. purine nucleoside phosphorylase Inosine (PUNP5), EC 2.4.2.1, 2.4.2.15
   Inosine + Phosphate <=> alpha D Ribose 1 phosphate + Hypoxanthine  (cytosol)
   Genes: PFKEEAGA_00756

281. hypoxanthine phosphoribosyltransferase Hypoxanthine (HXPRT), EC 2.4.2.8
   5 Phospho alpha D ribose 1 diphosphate + Hypoxanthine => Diphosphate + IMP  (cytosol)
   Genes: PFKEEAGA_02214 or PFKEEAGA_00587

282. purine nucleoside phosphorylase Xanthosine (PUNP7), EC 2.4.2.-, 2.4.2.1
   Xanthosine + Phosphate <=> alpha D Ribose 1 phosphate + Xanthine  (cytosol)
   Genes: PFKEEAGA_00756

283. pyrimidine nucleoside phosphorylase cytosine (PYNP1), EC 2.4.2.2
   alpha D Ribose 1 phosphate + Cytosine <=> Phosphate + Cytidine  (cytosol)
   Genes: PFKEEAGA_02292

284. cytidine kinase GTP (CYTDK2), EC 2.7.1.213, 2.7.1.48
   GTP + Cytidine => GDP + CMP + H  (cytosol)
   Genes: PFKEEAGA_02072

285. cytidine deaminase (CYTD), EC 3.5.4.5
   H2O + H + Cytidine => Ammonium + Uridine  (cytosol)
   Genes: PFKEEAGA_02295

286. uridine kinase ITPUridine (URIK3), EC 2.7.1.48
   ITP + Uridine => IDP + UMP + H  (cytosol)
   Genes: PFKEEAGA_02072

287. uridine kinase GTPUridine (URIK2), EC 2.7.1.48
   Uridine + GTP => GDP + UMP + H  (cytosol)
   Genes: PFKEEAGA_02072

288. uridine kinase ATPUridine (URIK1), EC 2.7.1.213, 2.7.1.48
   ATP + Uridine => ADP + UMP + H  (cytosol)
   Genes: PFKEEAGA_02072

289. pyrimidine nucleoside phosphorylase uracil (PYNP2r), EC 2.4.2.2, 2.4.2.3
   Uridine + Phosphate <=> alpha D Ribose 1 phosphate + Uracil  (cytosol)
   Genes: PFKEEAGA_02404

290. pyrimidine nucleoside phosphorylase pyrimidine nucleoside (PYNP4)
   Pyrimidine nucleoside + Phosphate <=> alpha D Ribose 1 phosphate + Pyrimidine  (cytosol)
   Genes: PFKEEAGA_02292

291. purine nucleoside phosphorylase Guanosine (PUNP3), EC 2.4.2.1, 2.4.2.15
   Guanosine + Phosphate <=> alpha D Ribose 1 phosphate + Guanine  (cytosol)
   Genes: PFKEEAGA_00756

292. guanine phosphoribosyltransferase (GUAPRT), EC 2.4.2.22, 2.4.2.7, 2.4.2.8
   5 Phospho alpha D ribose 1 diphosphate + Guanine => Diphosphate + GMP  (cytosol)
   Genes: PFKEEAGA_02214 or PFKEEAGA_00587

293. phosphopentomutase (PPM), EC 5.4.2, 5.4.2.2, 5.4.2.7
   alpha D Ribose 1 phosphate <=> alpha D Ribose 5 phosphate  (cytosol)
   Genes: PFKEEAGA_00758

294. phosphoribosylpyrophosphate synthetase (PRPPS), EC 2.7.6.1
   ATP + alpha D Ribose 5 phosphate <=> 5 Phospho alpha D ribose 1 diphosphate + H + AMP  (cytosol)
   Genes: PFKEEAGA_02523 or PFKEEAGA_02424

295. ATP phosphoribosyltransferase (ATPPRT), EC 2.4.2.17
   ATP + 5 Phospho alpha D ribose 1 diphosphate => 1 5 Phosphoribosyl ATP + Diphosphate  (cytosol)
   Genes: PFKEEAGA_01391

296. phosphoribosyl ATP pyrophosphatase (PRATPP), EC 3.6.1.31
   1 5 Phosphoribosyl ATP + H2O => Diphosphate + 1 5 Phosphoribosyl AMP + H  (cytosol)
   Genes: PFKEEAGA_01399

297. phosphoribosyl AMP cyclohydrolase (PRAMPC_1), EC 3.5.4.19
   1 5 Phosphoribosyl AMP + H2O + H => 1 5 Phosphoribosyl 5 5 phosphoribosylamino methylideneaminoimidazole 4 carboxamide  (cytosol)
   Genes: PFKEEAGA_01399

298. 1 5 phosphoribosyl 5 5 phosphoribosylamino methylideneamino imidazole 4 carboxamide isomerase (PRMICI), EC 5.3.1.16
   1 5 Phosphoribosyl 5 5 phosphoribosylamino methylideneaminoimidazole 4 carboxamide <=> 5 5 phospho 1 deoxyribulos 1 ylamino methylideneamino 1 5 phosphoribosyl imidazole 4 carboxamide  (cytosol)
   Genes: PFKEEAGA_01397

299. xanthine phosphoribosyltransferase (XPPT), EC 2.4.2.22, 2.4.2.8
   5 Phospho alpha D ribose 1 diphosphate + Xanthine => Xanthosine 5 phosphate + Diphosphate  (cytosol)
   Genes: PFKEEAGA_01337

300. NAPRTase (NAPRT), EC 2.4.2.11
   5 Phospho alpha D ribose 1 diphosphate + Nicotinate + H => Diphosphate + Nicotinate D ribonucleotide  (cytosol)
   Genes: PFKEEAGA_01292

301. nicotinate nucleotide adenylyltransferase (NNATr), EC 2.7.7.1, 2.7.7.18
   ATP + H + Nicotinate D ribonucleotide => Diphosphate + Deamino NAD  (cytosol)
   Genes: PFKEEAGA_00361 or PFKEEAGA_01290

302. NAD synthase nh4 (NADS1), EC 6.3.1.5, 6.3.5.1
   ATP + Ammonium + Deamino NAD => NAD+ + Diphosphate + AMP + H  (cytosol)
   Genes: PFKEEAGA_01294

303. uracil phosphoribosyltransferase (UPPRT), EC 2.4.2.9
   5 Phospho alpha D ribose 1 diphosphate + Uracil => Diphosphate + UMP  (cytosol)
   Genes: PFKEEAGA_00006

304. orotate phosphoribosyltransferase (ORPT), EC 2.4.2.10
   Orotidine 5 phosphate + Diphosphate <=> Orotate + 5 Phospho alpha D ribose 1 diphosphate  (cytosol)
   Genes: PFKEEAGA_01260

305. dihydoorotic acid dehydrogenase NAD (DHORD6)
   NAD+ + S Dihydroorotate <=> Orotate + Nicotinamide adenine dinucleotide reduced + H  (cytosol)
   Genes: PFKEEAGA_01608 and PFKEEAGA_01607

306. dihydoorotic acid dehydrogenase (DHORDi), EC 1.3.99.11
   O2 + S Dihydroorotate <=> Orotate + Hydrogen peroxide  (cytosol)
   Genes: PFKEEAGA_02184 or (PFKEEAGA_01608 and PFKEEAGA_01607)

307. ribose 5 phosphate isomerase (RPI), EC 5.3.1.6
   alpha D Ribose 5 phosphate <=> D Ribulose 5 phosphate  (cytosol)
   Genes: PFKEEAGA_02377 or PFKEEAGA_00856

308. ribulose 5 phosphate 3 epimerase (RPE), EC 5.1.3.1
   D Ribulose 5 phosphate <=> D Xylulose 5 phosphate  (cytosol)
   Genes: unknown gene or PFKEEAGA_00016

309. 3 4 Dihydroxy 2 butanone 4 phosphate (DB4PS), EC 4.1.99.12
   D Ribulose 5 phosphate => 3 4 dihydroxy 2 butanone 4 phosphate + Formate + H  (cytosol)
   Genes: PFKEEAGA_00633

310. riboflavin synthase (RBFSa), EC 2.5.1.78, 2.5.1.9
   3 4 dihydroxy 2 butanone 4 phosphate + 4 1 D Ribitylamino 5 aminouracil => 6 7 Dimethyl 8 1 D ribityl lumazine + 2 H2O + Phosphate  (cytosol)
   Genes: PFKEEAGA_00634

311. riboflavin synthase (RBFSb), EC 2.5.1.9
   2 6 7 Dimethyl 8 1 D ribityl lumazine => 4 1 D Ribitylamino 5 aminouracil + Riboflavin  (cytosol)
   Genes: PFKEEAGA_00632

312. flavin reductase (FLVR), EC 1.5.1.30, 1.5.1.41
   Riboflavin + H + Nicotinamide adenine dinucleotide phosphate reduced => NADP+ + Reduced riboflavin  (cytosol)
   Genes: PFKEEAGA_01037

313. riboflavin kinase (RBFK), EC 2.7.1.26
   ATP + Riboflavin => ADP + H + flavin mononucleotide  (cytosol)
   Genes: PFKEEAGA_01319

314. FMN adenylyltransferase (FMNAT), EC 2.7.7.2
   ATP + H + flavin mononucleotide => FAD + Diphosphate  (cytosol)
   Genes: PFKEEAGA_01319

315. yUMP synthetase (YUMPS)
   alpha D Ribose 5 phosphate + Uracil <=> H2O + Pseudouridine 5 phosphate  (cytosol)
   Genes: PFKEEAGA_01809 or PFKEEAGA_00630 or PFKEEAGA_00218 or PFKEEAGA_01879 or PFKEEAGA_00849 or PFKEEAGA_01318 or PFKEEAGA_01514

316. cytidine kinase ATP (CYTDK1), EC 2.7.1.213, 2.7.1.48
   ATP + Cytidine => ADP + CMP + H  (cytosol)
   Genes: PFKEEAGA_02072

317. cytidine kinase ITP (ITCY), EC 2.7.1.48
   ITP + Cytidine => IDP + CMP + H  (cytosol)
   Genes: PFKEEAGA_02072

318. glycine transport inout via proton symport (GLYt2r)
   Glycine [extracellular space] + H [extracellular space] <=> Glycine [cytosol] + H [cytosol]
   Genes: PFKEEAGA_01800 or PFKEEAGA_01801

319. Glycyl tRNA synthetase (GLYTRS_1)
   tRNA Gly + ATP + Glycine => AMP + Glycyl tRNA Gly + H + Diphosphate  (cytosol)
   Genes: PFKEEAGA_01286 and PFKEEAGA_01287

320. methylenetetrahydrofolate reductase NADPH2 (MTHFR3), EC 1.5.1.20
   5 10 Methylenetetrahydrofolate + 2 H + Nicotinamide adenine dinucleotide phosphate reduced <=> NADP+ + 5 Methyltetrahydrofolate  (cytosol)
   Genes: PFKEEAGA_01491

321. methylenetetrahydrofolate dehydrogenase NADP (MTHFD), EC 1.5.1.5
   5 10 Methylenetetrahydrofolate + NADP+ <=> 5 10 Methenyltetrahydrofolate + Nicotinamide adenine dinucleotide phosphate reduced  (cytosol)
   Genes: PFKEEAGA_01679

322. dTMP kinase (DTMPK), EC 2.7.4.12, 2.7.4.13, 2.7.4.9
   ATP + dTMP <=> ADP + dTDP  (cytosol)
   Genes: PFKEEAGA_01839

323. uridylate kinase dUMP (URIDK2r), EC 2.7.4.13, 2.7.4.4, 2.7.4.9
   ATP + dUMP => ADP + dUDP  (cytosol)
   Genes: PFKEEAGA_00089

324. ribonucleoside triphosphate reductase GTP (RNTR2), EC 1.17.4.2
   Reduced thioredoxin + GTP => H2O + dGTP + Oxidized thioredoxin  (cytosol)
   Genes: PFKEEAGA_00650 or PFKEEAGA_00314

325. ribonucleoside diphosphate reductase GDP (RNDR2), EC 1.17.4.1
   Reduced thioredoxin + GDP => H2O + dGDP + Oxidized thioredoxin  (cytosol)
   Genes: PFKEEAGA_00652 and PFKEEAGA_00651

326. ribonucleoside diphosphate reductase UDP (RNDR4), EC 1.17.4.1
   UDP + Reduced thioredoxin => dUDP + H2O + Oxidized thioredoxin  (cytosol)
   Genes: PFKEEAGA_00652 and PFKEEAGA_00651

327. ribonucleoside diphosphate reductase ADP (RNDR1), EC 1.17.4.1
   ADP + Reduced thioredoxin => H2O + Oxidized thioredoxin + dADP  (cytosol)
   Genes: PFKEEAGA_00652 and PFKEEAGA_00651

328. ribonucleoside triphosphate reductase ATP (RNTR1), EC 1.17.4.2
   ATP + Reduced thioredoxin => H2O + Oxidized thioredoxin + dATP  (cytosol)
   Genes: PFKEEAGA_00650 or PFKEEAGA_00314

329. ribonucleoside diphosphate reductase CDP (RNDR3), EC 1.17.4.1
   CDP + Reduced thioredoxin => H2O + Oxidized thioredoxin + dCDP  (cytosol)
   Genes: PFKEEAGA_00652 and PFKEEAGA_00651

330. cytidylate kinase dCMP (CYTK2), EC 2.7.4.13, 2.7.4.14, 2.7.4.25
   ATP + dCMP <=> ADP + dCDP  (cytosol)
   Genes: PFKEEAGA_02028

331. beta glucosidase cellobiose (BG_CELLB), EC 3.2.1.21, 3.2.1.74
   cellobiose + H2O => 2 D Glucose  (extracellular space)
   Genes: PFKEEAGA_00414

332. D glucose transport via PEPPyr PTS (GLCpts)
   Phosphoenolpyruvate [cytosol] + D Glucose [extracellular space] => Pyruvate [cytosol] + D Glucose 6 phosphate [cytosol]
   Genes: PFKEEAGA_00473 and (PFKEEAGA_02024 or PFKEEAGA_02026 or PFKEEAGA_02025) and PFKEEAGA_00474

333. Glucose 6 phosphate isomerase (G6PI), EC 5.1.3.15, 5.3.1.9
   D Glucose 6 phosphate <=> beta D glucose 6 phosphate  (cytosol)
   Genes: PFKEEAGA_01695

334. b phosphoglucomutase (PGMT_B), EC 5.4.2.6
   beta D glucose 6 phosphate <=> beta D Glucose 1 phosphate  (cytosol)
   Genes: PFKEEAGA_01872

335. maltose phosphorylase (MPL), EC 2.4.1.8
   Maltose + Phosphate <=> beta D Glucose 1 phosphate + D Glucose  (cytosol)
   Genes: PFKEEAGA_02052 or PFKEEAGA_01871

336. xylose isomerase (XYLI2), EC 5.3.1.5
   D Glucose <=> D Fructose  (cytosol)
   Genes: PFKEEAGA_02223

337. fructokinase (HEX7), EC 2.7.1.1, 2.7.1.4
   ATP + D Fructose => ADP + D Fructose 6 phosphate + H  (cytosol)
   Genes: PFKEEAGA_02246

338. hexokinase D glucoseATP (HEX1), EC 2.7.1.1, 2.7.1.2
   ATP + D Glucose => ADP + D Glucose 6 phosphate + H  (cytosol)
   Genes: PFKEEAGA_00103

339. phosphoglucomutase (PGMT), EC 5.4.2.2, 5.4.2.5, 5.4.2.8
   D Glucose 1 phosphate <=> D Glucose 6 phosphate  (cytosol)
   Genes: PFKEEAGA_01867

340. glucose 6 phosphate dehydrogenase (G6PDH2r), EC 1.1.1.363, 1.1.1.49
   NADP+ + D Glucose 6 phosphate <=> 6 phospho D glucono 1 5 lactone + Nicotinamide adenine dinucleotide phosphate reduced + H  (cytosol)
   Genes: PFKEEAGA_01937

341. 6 phosphogluconolactonase (PGL), EC 3.1.1.31
   6 phospho D glucono 1 5 lactone + H2O => H + 6 Phospho D gluconate  (cytosol)
   Genes: PFKEEAGA_01711

342. phosphogluconate dehydrogenase (GND), EC 1.1.1.351, 1.1.1.44
   NADP+ + 6 Phospho D gluconate => D Ribulose 5 phosphate + Nicotinamide adenine dinucleotide phosphate reduced + CO2  (cytosol)
   Genes: PFKEEAGA_01014 or PFKEEAGA_00808

343. L alanine transport inout via proton symport (ALAt2r)
   L Alanine [extracellular space] + H [extracellular space] <=> L Alanine [cytosol] + H [cytosol]
   Genes: PFKEEAGA_01800 or PFKEEAGA_01801

344. alanine racemase (ALAR), EC 5.1.1.1
   L Alanine <=> D Alanine  (cytosol)
   Genes: PFKEEAGA_02398

345. D Alanine lipoteichoic acid ligase (DALTAL_LLA)
   0.01 Lipoteichoic acid n16 Lactis specific + 6 ATP + 6 D Alanine => 6 ADP + 6 Phosphate + 0.01 Lipoteichoic acid n16 with 038 ala substitutions  (cytosol)
   Genes: PFKEEAGA_01497 and PFKEEAGA_01496 and PFKEEAGA_01495 and PFKEEAGA_01498

346. D alanine transport inout via proton symport (DALAt2r)
   D Alanine [extracellular space] + H [extracellular space] <=> D Alanine [cytosol] + H [cytosol]
   Genes: PFKEEAGA_01800 or PFKEEAGA_01801

347. D alanine D alanine ligase reversible (ALAALAr), EC 6.3.2.4
   ATP + 2 D Alanine <=> ADP + D Alanyl D alanine + Phosphate + H  (cytosol)
   Genes: PFKEEAGA_01785

348. Alanyl tRNA synthetase (ALATRS_1)
   L Alanine + ATP + tRNA Ala => L Alanyl tRNA Ala + AMP + Diphosphate + H  (cytosol)
   Genes: PFKEEAGA_02008